EMBL GEMs Prevotella nanceiensis DSM 19126 JCM 15639: Transport, Inner Membrane
Organism: Prevotella nanceiensis DSM 19126 JCM 15639
95 reactions and 17 genes.
The model file names no subsystems; reactions are grouped by the subsystem or pathway that their identifiers have in BiGG, VMH, KEGG or MetaCyc, so a group may be only a fragment of its pathway.

1. 1,2 diacylglycerol transport via flipping (periplasm to cytoplasm, n-C16:1)
   1,2-Diacyl-sn-glycerol (dihexadec-9-enoyl, n-C16:1) [periplasm] -> 1,2-Diacyl-sn-glycerol (dihexadec-9-enoyl, n-C16:1) [cytosol]

2. 1,2 diacylglycerol transport via flipping (periplasm to cytoplasm, n-C18:1)
   1,2-Diacyl-sn-glycerol (dioctadec-11-enoyl, n-C18:1) [periplasm] -> 1,2-Diacyl-sn-glycerol (dioctadec-11-enoyl, n-C18:1) [cytosol]

3. 2-Acyl-sn-glycero-3-phosphoethanolamine (n-C12:0) transporter via facilitated diffusion (periplasm)
   2-Acyl-sn-glycero-3-phosphoethanolamine (n-C12:0) [periplasm] -> 2-Acyl-sn-glycero-3-phosphoethanolamine (n-C12:0) [cytosol]

4. 2-Acyl-sn-glycero-3-phosphoethanolamine (n-C14:0) transporter via facilitated diffusion (periplasm)
   2-Acyl-sn-glycero-3-phosphoethanolamine (n-C14:0) [periplasm] -> 2-Acyl-sn-glycero-3-phosphoethanolamine (n-C14:0) [cytosol]

5. 2-Acyl-sn-glycero-3-phosphoethanolamine (n-C14:1) transporter via facilitated diffusion (periplasm)
   2-Acyl-sn-glycero-3-phosphoethanolamine (n-C14:1) [periplasm] -> 2-Acyl-sn-glycero-3-phosphoethanolamine (n-C14:1) [cytosol]

6. 2-Acyl-sn-glycero-3-phosphoethanolamine (n-C16:0) transporter via facilitated diffusion (periplasm)
   2-Acyl-sn-glycero-3-phosphoethanolamine (n-C16:0) [periplasm] -> 2-Acyl-sn-glycero-3-phosphoethanolamine (n-C16:0) [cytosol]

7. 2-Acyl-sn-glycero-3-phosphoethanolamine (n-C18:0) transporter via facilitated diffusion (periplasm)
   2-Acyl-sn-glycero-3-phosphoethanolamine (n-C18:0) [periplasm] -> 2-Acyl-sn-glycero-3-phosphoethanolamine (n-C18:0) [cytosol]

8. 2-Acyl-sn-glycero-3-phosphoglycerol (n-C12:0) transporter via facilitated diffusion (periplasm)
   2-Acyl-sn-glycero-3-phosphoglycerol (n-C12:0) [periplasm] -> 2-Acyl-sn-glycero-3-phosphoglycerol (n-C12:0) [cytosol]

9. 2-Acyl-sn-glycero-3-phosphoglycerol (n-C14:0) transporter via facilitated diffusion (periplasm)
   2-Acyl-sn-glycero-3-phosphoglycerol (n-C14:0) [periplasm] -> 2-Acyl-sn-glycero-3-phosphoglycerol (n-C14:0) [cytosol]

10. 2-Acyl-sn-glycero-3-phosphoglycerol (n-C14:1) transporter via facilitated diffusion (periplasm)
   2-Acyl-sn-glycero-3-phosphoglycerol (n-C14:1) [periplasm] -> 2-Acyl-sn-glycero-3-phosphoglycerol (n-C14:1) [cytosol]

11. 2-Acyl-sn-glycero-3-phosphoglycerol (n-C16:0) transporter via facilitated diffusion (periplasm)
   2-Acyl-sn-glycero-3-phosphoglycerol (n-C16:0) [periplasm] -> 2-Acyl-sn-glycero-3-phosphoglycerol (n-C16:0) [cytosol]

12. 2-Acyl-sn-glycero-3-phosphoglycerol (n-C16:1) transporter via facilitated diffusion (periplasm)
   2-Acyl-sn-glycero-3-phosphoglycerol (n-C16:1) [periplasm] -> 2-Acyl-sn-glycero-3-phosphoglycerol (n-C16:1) [cytosol]

13. 2-Acyl-sn-glycero-3-phosphoglycerol (n-C18:0) transporter via facilitated diffusion (periplasm)
   2-Acyl-sn-glycero-3-phosphoglycerol (n-C18:0) [periplasm] -> 2-Acyl-sn-glycero-3-phosphoglycerol (n-C18:0) [cytosol]

14. 2-Acyl-sn-glycero-3-phosphoglycerol (n-C18:1) transporter via facilitated diffusion (periplasm)
   2-Acyl-sn-glycero-3-phosphoglycerol (n-C18:1) [periplasm] -> 2-Acyl-sn-glycero-3-phosphoglycerol (n-C18:1) [cytosol]

15. 2-oxobutanoate transport out via proton symport (periplasm)
   2-Oxobutanoate [cytosol] + H+ [cytosol] -> H+ [periplasm] + 2-Oxobutanoate [periplasm]

16. Na+/Acetate symport (periplasm)
   Acetate [periplasm] + Sodium [periplasm] <-> Acetate [cytosol] + Sodium [cytosol]

17. Adenine transport via proton symport (reversible) (periplasm)
   Adenine [periplasm] + H+ [periplasm] <-> Adenine [cytosol] + H+ [cytosol]
   Genes: A3GM_RS0101790 or A3GM_RS0108950

18. Adenosine transport in via proton symport (periplasm)
   Adenosine [periplasm] + H+ [periplasm] <-> Adenosine [cytosol] + H+ [cytosol]
   Genes: A3GM_RS0100900

19. D-alanyl-D-alanine (DalaDala) transport via ABC system (periplasm)
   ATP [cytosol] + H2O [cytosol] + D-Alanyl-D-alanine [periplasm] -> ADP [cytosol] + D-Alanyl-D-alanine [cytosol] + H+ [cytosol] + Phosphate [cytosol]

20. Arginine/agmatine antiport (periplasm)
   Agmatine [cytosol] + L-Arginine [periplasm] <-> L-Arginine [cytosol] + Agmatine [periplasm]

21. L-aspartate transport via ABC system (periplasm), EC 3.6.3.21
   ATP [cytosol] + H2O [cytosol] + L-Aspartate [periplasm] -> ADP [cytosol] + L-Aspartate [cytosol] + H+ [cytosol] + Phosphate [cytosol]

22. Butyrate transport via proton symport, reversible (periplasm)
   Butyrate (n-C4:0) [periplasm] + H+ [periplasm] <-> Butyrate (n-C4:0) [cytosol] + H+ [cytosol]

23. CO2 transporter via diffusion (periplasm)
   CO2 [periplasm] <-> CO2 [cytosol]
   Genes: none (spontaneous)

24. Cytidine transport in via proton symport (periplasm)
   Cytidine [periplasm] + H+ [periplasm] <-> Cytidine [cytosol] + H+ [cytosol]
   Genes: A3GM_RS0100900

25. Deoxyadenosine transport in via proton symport (periplasm)
   Deoxyadenosine [periplasm] + H+ [periplasm] -> Deoxyadenosine [cytosol] + H+ [cytosol]
   Genes: A3GM_RS0100900

26. D-arabinose transport via proton antiport (periplasm)
   H+ [periplasm] + D Arabinose [cytosol] -> H+ [cytosol] + D Arabinose [periplasm]
   Genes: A3GM_RS0101450

27. Deoxycytidine transport in via proton symport (periplasm)
   Deoxycytidine [periplasm] + H+ [periplasm] -> Deoxycytidine [cytosol] + H+ [cytosol]
   Genes: A3GM_RS0100900

28. Deoxyguanosine transport in via proton symport (periplasm)
   Deoxyguanosine [periplasm] + H+ [periplasm] -> Deoxyguanosine [cytosol] + H+ [cytosol]
   Genes: A3GM_RS0100900

29. Deoxyinosine transport in via proton symport (periplasm)
   Deoxyinosine [periplasm] + H+ [periplasm] -> Deoxyinosine [cytosol] + H+ [cytosol]
   Genes: A3GM_RS0100900

30. Deoxyuridine transport in via proton symport (periplasm)
   Deoxyuridine [periplasm] + H+ [periplasm] -> Deoxyuridine [cytosol] + H+ [cytosol]
   Genes: A3GM_RS0100900

31. Ethanol reversible transport via diffusion (periplasm)
   Ethanol [periplasm] <-> Ethanol [cytosol]
   Genes: none (spontaneous)

32. Fatty-acid--CoA ligase (isobutanoate transport via vectoral Co-A coupling)
   ATP [cytosol] + CoA [cytosol] + H+ [periplasm] + Isobutyrate [periplasm] -> AMP [cytosol] + H+ [cytosol] + Diphosphate [cytosol] + Isobutyryl-CoA [cytosol]

33. Fatty-acid--CoA ligase (isovalerate transport via vectoral Co-A coupling)
   ATP [cytosol] + CoA [cytosol] + H+ [periplasm] + 3-Methylbutanoic acid [periplasm] -> AMP [cytosol] + H+ [cytosol] + Diphosphate [cytosol] + Isovaleryl-CoA [cytosol]

34. Enterochelin transport2 via ABC system periplasm
   ATP [cytosol] + Enterochelin [cytosol] + H2O [cytosol] -> ADP [cytosol] + H+ [cytosol] + Phosphate [cytosol] + Enterochelin [periplasm]
   Genes: A3GM_RS0103490

35. L-fucose transport via proton symport (periplasm)
   L-Fucose [periplasm] + H+ [periplasm] <-> L-Fucose [cytosol] + H+ [cytosol]
   Genes: A3GM_RS0108290

36. D-galacturonate transport via proton symport, reversible (periplasm)
   D-Galacturonate [periplasm] + H+ [periplasm] <-> D-Galacturonate [cytosol] + H+ [cytosol]
   Genes: A3GM_RS0103790

37. D-glucuronate transport via proton symport, reversible (periplasm)
   D-Glucuronate [periplasm] + H+ [periplasm] <-> D-Glucuronate [cytosol] + H+ [cytosol]
   Genes: A3GM_RS0103790

38. Glycerol transport via channel (periplasm)
   Glycerol [cytosol] <-> Glycerol [periplasm]
   Genes: none (spontaneous)

39. Guanosine transport in via proton symport (periplasm)
   Guanosine [periplasm] + H+ [periplasm] -> Guanosine [cytosol] + H+ [cytosol]
   Genes: A3GM_RS0100900

40. Guanine transport in via proton symport (periplasm)
   Guanine [periplasm] + H+ [periplasm] -> Guanine [cytosol] + H+ [cytosol]
   Genes: A3GM_RS0101790 or A3GM_RS0108950

41. H2O transport via diffusion (periplasm)
   H2O [periplasm] <-> H2O [cytosol]
   Genes: A3GM_RS0108825 (can also be spontaneous)

42. Hydrogen transport diffusion (periplasm)
   H2 [periplasm] <-> H2 [cytosol]
   Genes: none (spontaneous)

43. Hypoxanthine transport in via proton symport (periplasm)
   H+ [periplasm] + Hypoxanthine [periplasm] -> H+ [cytosol] + Hypoxanthine [cytosol]
   Genes: A3GM_RS0101790

44. L-isoleucine reversible transport via proton symport (periplasm)
   H+ [periplasm] + L-Isoleucine [periplasm] <-> H+ [cytosol] + L-Isoleucine [cytosol]

45. Inosine transport in via proton symport (periplasm)
   H+ [periplasm] + Inosine [periplasm] <-> H+ [cytosol] + Inosine [cytosol]
   Genes: A3GM_RS0100900

46. KDO(2)-lipid IV A transport via ABC system (periplasm)
   ATP [cytosol] + H2O [cytosol] + KDO(2)-lipid IV(A) [cytosol] -> ADP [cytosol] + H+ [cytosol] + Phosphate [cytosol] + KDO(2)-lipid IV(A) [periplasm]
   Genes: A3GM_RS0103490 or A3GM_RS0105045

47. L-alanyl-L-glutamate transport in via proton symport (periplasm)
   L-alanine-L-glutamate [periplasm] + H+ [periplasm] -> L-alanine-L-glutamate [cytosol] + H+ [cytosol]
   Genes: A3GM_RS0101190

48. L-leucine reversible transport via proton symport (periplasm)
   H+ [periplasm] + L-Leucine [periplasm] <-> H+ [cytosol] + L-Leucine [cytosol]

49. L-lysine transport in via proton symport (periplasm)
   H+ [periplasm] + L-Lysine [periplasm] -> H+ [cytosol] + L-Lysine [cytosol]

50. Methanol reversible transport via diffusion (periplasm)
   Methanol [periplasm] <-> Methanol [cytosol]
   Genes: none (spontaneous)

51. Methanesulfonate transport via ABC system (periplasm)
   ATP [cytosol] + H2O [cytosol] + Methanesulfonate [periplasm] -> ADP [cytosol] + H+ [cytosol] + Methanesulfonate [cytosol] + Phosphate [cytosol]

52. Nickel transport out via antiport (periplasm)
   Nickel [cytosol] + H+ [periplasm] + Potassium [periplasm] -> H+ [cytosol] + Potassium [cytosol] + Nickel [periplasm]

53. Phosphatidate transport via ABC system (n-C16:1, periplasm)
   ATP [cytosol] + H2O [cytosol] + 1,2-dihexadec-9-enoyl-sn-glycerol 3-phosphate [cytosol] -> ADP [cytosol] + H+ [cytosol] + Phosphate [cytosol] + 1,2-dihexadec-9-enoyl-sn-glycerol 3-phosphate [periplasm]
   Genes: A3GM_RS0103490 or A3GM_RS0105045

54. Phosphatidate transport via ABC system (n-C18:1, periplasm)
   ATP [cytosol] + H2O [cytosol] + 1,2-dioctadec-11-enoyl-sn-glycerol 3-phosphate [cytosol] -> ADP [cytosol] + H+ [cytosol] + Phosphate [cytosol] + 1,2-dioctadec-11-enoyl-sn-glycerol 3-phosphate [periplasm]
   Genes: A3GM_RS0103490 or A3GM_RS0105045

55. Phosphatidylethanolamine transport via ABC system (n-C12:0, periplasm)
   ATP [cytosol] + H2O [cytosol] + Phosphatidylethanolamine (didodecanoyl, n-C12:0) [cytosol] -> ADP [cytosol] + H+ [cytosol] + Phosphate [cytosol] + Phosphatidylethanolamine (didodecanoyl, n-C12:0) [periplasm]
   Genes: A3GM_RS0103490 or A3GM_RS0105045

56. Phosphatidylethanolamine transport via ABC system (n-C14:0, periplasm)
   ATP [cytosol] + H2O [cytosol] + Phosphatidylethanolamine (ditetradecanoyl, n-C14:0) [cytosol] -> ADP [cytosol] + H+ [cytosol] + Phosphate [cytosol] + Phosphatidylethanolamine (ditetradecanoyl, n-C14:0) [periplasm]
   Genes: A3GM_RS0103490 or A3GM_RS0105045

57. Phosphatidylethanolamine transport via ABC system (n-C14:1, periplasm)
   ATP [cytosol] + H2O [cytosol] + Phosphatidylethanolamine (ditetradec-7-enoyl, n-C14:1) [cytosol] -> ADP [cytosol] + H+ [cytosol] + Phosphate [cytosol] + Phosphatidylethanolamine (ditetradec-7-enoyl, n-C14:1) [periplasm]
   Genes: A3GM_RS0103490 or A3GM_RS0105045

58. Phosphatidylethanolamine transport via ABC system (n-C16:0, periplasm)
   ATP [cytosol] + H2O [cytosol] + Phosphatidylethanolamine (dihexadecanoyl, n-C16:0) [cytosol] -> ADP [cytosol] + H+ [cytosol] + Phosphate [cytosol] + Phosphatidylethanolamine (dihexadecanoyl, n-C16:0) [periplasm]
   Genes: A3GM_RS0103490 or A3GM_RS0105045

59. Phosphatidylethanolamine transport via ABC system (n-C16:1, periplasm)
   ATP [cytosol] + H2O [cytosol] + Phosphatidylethanolamine (dihexadec-9enoyl, n-C16:1) [cytosol] -> ADP [cytosol] + H+ [cytosol] + Phosphate [cytosol] + Phosphatidylethanolamine (dihexadec-9enoyl, n-C16:1) [periplasm]
   Genes: A3GM_RS0103490 or A3GM_RS0105045

60. Phosphatidylethanolamine transport via ABC system (n-C18:0, periplasm)
   ATP [cytosol] + H2O [cytosol] + Phosphatidylethanolamine (dioctadecanoyl, n-C18:0) [cytosol] -> ADP [cytosol] + H+ [cytosol] + Phosphate [cytosol] + Phosphatidylethanolamine (dioctadecanoyl, n-C18:0) [periplasm]
   Genes: A3GM_RS0103490 or A3GM_RS0105045

61. Phosphatidylethanolamine transport via ABC system (n-C18:1, periplasm)
   ATP [cytosol] + H2O [cytosol] + Phosphatidylethanolamine (dioctadec-11-enoyl, n-C18:1) [cytosol] -> ADP [cytosol] + H+ [cytosol] + Phosphate [cytosol] + Phosphatidylethanolamine (dioctadec-11-enoyl, n-C18:1) [periplasm]
   Genes: A3GM_RS0103490 or A3GM_RS0105045

62. Phosphatidylglycerol transport via ABC system (n-C12:0, periplasm)
   ATP [cytosol] + H2O [cytosol] + Phosphatidylglycerol (didodecanoyl, n-C12:0) [cytosol] -> ADP [cytosol] + H+ [cytosol] + Phosphate [cytosol] + Phosphatidylglycerol (didodecanoyl, n-C12:0) [periplasm]
   Genes: A3GM_RS0103490 or A3GM_RS0105045

63. Phosphatidylglycerol transport via ABC system (n-C14:0, periplasm)
   ATP [cytosol] + H2O [cytosol] + Phosphatidylglycerol (ditetradecanoyl, n-C14:0) [cytosol] -> ADP [cytosol] + H+ [cytosol] + Phosphate [cytosol] + Phosphatidylglycerol (ditetradecanoyl, n-C14:0) [periplasm]
   Genes: A3GM_RS0103490 or A3GM_RS0105045

64. Phosphatidylglycerol transport via ABC system (n-C14:1, periplasm)
   ATP [cytosol] + H2O [cytosol] + Phosphatidylglycerol (ditetradec-7-enoyl, n-C14:1) [cytosol] -> ADP [cytosol] + H+ [cytosol] + Phosphate [cytosol] + Phosphatidylglycerol (ditetradec-7-enoyl, n-C14:1) [periplasm]
   Genes: A3GM_RS0103490 or A3GM_RS0105045

65. Phosphatidylglycerol transport via ABC system (n-C16:0, periplasm)
   ATP [cytosol] + H2O [cytosol] + Phosphatidylglycerol (dihexadecanoyl, n-C16:0) [cytosol] -> ADP [cytosol] + H+ [cytosol] + Phosphate [cytosol] + Phosphatidylglycerol (dihexadecanoyl, n-C16:0) [periplasm]
   Genes: A3GM_RS0103490 or A3GM_RS0105045

66. Phosphatidylglycerol transport via ABC system (n-C16:1, periplasm)
   ATP [cytosol] + H2O [cytosol] + Phosphatidylglycerol (dihexadec-9-enoyl, n-C16:1) [cytosol] -> ADP [cytosol] + H+ [cytosol] + Phosphate [cytosol] + Phosphatidylglycerol (dihexadec-9-enoyl, n-C16:1) [periplasm]
   Genes: A3GM_RS0103490 or A3GM_RS0105045

67. Phosphatidylglycerol transport via ABC system (n-C18:0, periplasm)
   ATP [cytosol] + H2O [cytosol] + Phosphatidylglycerol (dioctadecanoyl, n-C18:0) [cytosol] -> ADP [cytosol] + H+ [cytosol] + Phosphate [cytosol] + Phosphatidylglycerol (dioctadecanoyl, n-C18:0) [periplasm]
   Genes: A3GM_RS0103490 or A3GM_RS0105045

68. Phosphatidylglycerol transport via ABC system (n-C18:1, periplasm)
   ATP [cytosol] + H2O [cytosol] + Phosphatidylglycerol (dioctadec-11-enoyl, n-C18:1) [cytosol] -> ADP [cytosol] + H+ [cytosol] + Phosphate [cytosol] + Phosphatidylglycerol (dioctadec-11-enoyl, n-C18:1) [periplasm]
   Genes: A3GM_RS0103490 or A3GM_RS0105045

69. Phosphatidylglycerophosphate transport via ABC system (n-C12:0, periplasm)
   ATP [cytosol] + H2O [cytosol] + Phosphatidylglycerophosphate (didodecanoyl, n-C12:0) [cytosol] -> ADP [cytosol] + H+ [cytosol] + Phosphate [cytosol] + Phosphatidylglycerophosphate (didodecanoyl, n-C12:0) [periplasm]
   Genes: A3GM_RS0103490 or A3GM_RS0105045

70. Phosphatidylglycerophosphate transport via ABC system (n-C14:0, periplasm)
   ATP [cytosol] + H2O [cytosol] + Phosphatidylglycerophosphate (ditetradecanoyl, n-C14:0) [cytosol] -> ADP [cytosol] + H+ [cytosol] + Phosphate [cytosol] + Phosphatidylglycerophosphate (ditetradecanoyl, n-C14:0) [periplasm]
   Genes: A3GM_RS0103490 or A3GM_RS0105045

71. Phosphatidylglycerophosphate transport via ABC system (n-C14:1, periplasm)
   ATP [cytosol] + H2O [cytosol] + Phosphatidylglycerophosphate (ditetradec-7-enoyl, n-C14:1) [cytosol] -> ADP [cytosol] + H+ [cytosol] + Phosphate [cytosol] + Phosphatidylglycerophosphate (ditetradec-7-enoyl, n-C14:1) [periplasm]
   Genes: A3GM_RS0103490 or A3GM_RS0105045

72. Phosphatidylglycerophosphate transport via ABC system (n-C16:0, periplasm)
   ATP [cytosol] + H2O [cytosol] + Phosphatidylglycerophosphate (dihexadecanoyl, n-C16:0) [cytosol] -> ADP [cytosol] + H+ [cytosol] + Phosphate [cytosol] + Phosphatidylglycerophosphate (dihexadecanoyl, n-C16:0) [periplasm]
   Genes: A3GM_RS0103490 or A3GM_RS0105045

73. Phosphatidylglycerophosphate transport via ABC system (n-C16:1, periplasm)
   ATP [cytosol] + H2O [cytosol] + Phosphatidylglycerophosphate (dihexadec-9-enoyl, n-C16:1) [cytosol] -> ADP [cytosol] + H+ [cytosol] + Phosphate [cytosol] + Phosphatidylglycerophosphate (dihexadec-9-enoyl, n-C16:1) [periplasm]
   Genes: A3GM_RS0103490 or A3GM_RS0105045

74. Phosphatidylglycerophosphate transport via ABC system (n-C18:0, periplasm)
   ATP [cytosol] + H2O [cytosol] + Phosphatidylglycerophosphate (dioctadecanoyl, n-C18:0) [cytosol] -> ADP [cytosol] + H+ [cytosol] + Phosphate [cytosol] + Phosphatidylglycerophosphate (dioctadecanoyl, n-C18:0) [periplasm]
   Genes: A3GM_RS0103490 or A3GM_RS0105045

75. Phosphatidylglycerophosphate transport via ABC system (n-C18:1, periplasm)
   ATP [cytosol] + H2O [cytosol] + Phosphatidylglycerophosphate (dioctadec-11-enoyl, n-C18:1) [cytosol] -> ADP [cytosol] + H+ [cytosol] + Phosphate [cytosol] + Phosphatidylglycerophosphate (dioctadec-11-enoyl, n-C18:1) [periplasm]
   Genes: A3GM_RS0103490 or A3GM_RS0105045

76. Phosphate transport in via three Na+ symporter (periplasm)
   3 Sodium [periplasm] + Phosphate [periplasm] -> 3 Sodium [cytosol] + Phosphate [cytosol]
   Genes: A3GM_RS0103680

77. Na+/Propionate symporter (periplasm)
   Sodium [periplasm] + Propionate (n-C3:0) [periplasm] -> Sodium [cytosol] + Propionate (n-C3:0) [cytosol]

78. L-Prolinylglycine (Pro-Gly) transport via ABC system (periplasm)
   ATP [cytosol] + H2O [cytosol] + L-Prolinylglycine [periplasm] -> ADP [cytosol] + H+ [cytosol] + Phosphate [cytosol] + L-Prolinylglycine [cytosol]

79. Pyruvate reversible transport via proton symport (periplasm)
   H+ [periplasm] + Pyruvate [periplasm] <-> H+ [cytosol] + Pyruvate [cytosol]

80. Salmochelin S4 transport via ABC system periplasm
   ATP [cytosol] + H2O [cytosol] + Salmochelin-S4 [cytosol] -> ADP [cytosol] + H+ [cytosol] + Phosphate [cytosol] + Salmochelin-S4 [periplasm]
   Genes: A3GM_RS0103490

81. L-serine reversible transport via proton symport (periplasm)
   H+ [periplasm] + L-Serine [periplasm] <-> H+ [cytosol] + L-Serine [cytosol]

82. L-serine via sodium symport (periplasm)
   Sodium [periplasm] + L-Serine [periplasm] -> Sodium [cytosol] + L-Serine [cytosol]
   Genes: A3GM_RS0104310

83. D Tartrate facilitated transport periplasm
   D-tartrate [periplasm] <-> D-tartrate [cytosol]

84. Thymidine transport in via proton symport (periplasm)
   H+ [periplasm] + Thymidine [periplasm] <-> H+ [cytosol] + Thymidine [cytosol]
   Genes: A3GM_RS0100900

85. L-threonine  via sodium symport (periplasm)
   Sodium [periplasm] + L-Threonine [periplasm] -> Sodium [cytosol] + L-Threonine [cytosol]
   Genes: A3GM_RS0104310

86. Toluene transport via diffusion
   Toluene [periplasm] <-> Toluene [cytosol]

87. UHBZ1t LPAREN pp RPAREN
   H+ [periplasm] + 4-Hydroxybenzoate [periplasm] <-> 4-Hydroxybenzoate [cytosol] + H+ [cytosol]

88. Uridine transport in via proton symport (periplasm)
   H+ [periplasm] + Uridine [periplasm] <-> H+ [cytosol] + Uridine [cytosol]
   Genes: A3GM_RS0100900

89. L-valine reversible transport via proton symport (periplasm)
   H+ [periplasm] + L-Valine [periplasm] <-> H+ [cytosol] + L-Valine [cytosol]

90. Xanthine transport in via proton symport (periplasm)
   H+ [periplasm] + Xanthine [periplasm] -> H+ [cytosol] + Xanthine [cytosol]
   Genes: A3GM_RS0108950

91. Xanthosine transport via proton symport (periplasm)
   H+ [periplasm] + Xanthosine [periplasm] <-> H+ [cytosol] + Xanthosine [cytosol]
   Genes: A3GM_RS0100900

92. Chromate transport via ABC system (periplasm)
   ATP [cytosol] + H2O [cytosol] + Chromate [periplasm] -> ADP [cytosol] + H+ [cytosol] + Phosphate [cytosol] + Chromate [cytosol]

93. Chromate transport out via proton antiport (cytoplasm to periplasm)
   H+ [periplasm] + Chromate [cytosol] -> H+ [cytosol] + Chromate [periplasm]
   Genes: A3GM_RS0103215 and A3GM_RS0103220

94. Indole transport via proton symport, irreversible (periplasm)
   H+ [cytosol] + Indole [cytosol] -> H+ [periplasm] + Indole [periplasm]
   Genes: A3GM_RS0109150 or (A3GM_RS0105425 and A3GM_RS0105430)

95. Indole transport via proton symport, reversible (periplasm)
   H+ [periplasm] + Indole [periplasm] <-> H+ [cytosol] + Indole [cytosol]